KBase model GCF_000179635.2: genome-scale metabolic model of Hominimerdicola alba 7 = DSM 20455

The model has 952 reactions, 952 metabolites and 606 genes. Metabolites by compartment: cytosol 883, extracellular space 69.
The model file names no subsystems; reactions are grouped by the subsystem or pathway that their identifiers have in BiGG, VMH, KEGG or MetaCyc, so a group may be only a fragment of its pathway.

Subsystems (reactions, genes):
- Reactions with no subsystem: 217, 176
- Glycerophospholipid metabolism: 95, 12
- Exchange and demand reactions: 72, 0
- Purine metabolism: 39, 35
- Pyrimidine metabolism: 33, 34
- Transport, Inner Membrane: 33, 18
- Transport: 28, 30
- Fatty acid biosynthesis: 20, 21
- Phenylalanine, tyrosine and tryptophan biosynthesis: 19, 15
- Porphyrin and chlorophyll metabolism: 19, 3
- Glycine, serine and threonine metabolism: 15, 16
- Cysteine and methionine metabolism: 14, 20
- Glycolysis / Gluconeogenesis: 14, 19
- Arginine and proline metabolism: 13, 13
- Ubiquinone and other terpenoid-quinone biosynthesis: 13, 7
- Nicotinate and nicotinamide metabolism: 12, 16
- Folate biosynthesis: 11, 7
- Fatty acid elongation: 11, 2
- Pantothenate and CoA biosynthesis: 11, 8
- Histidine metabolism: 11, 12
- Amino sugar and nucleotide sugar metabolism: 11, 15
- Pentose and glucuronate interconversions: 10, 10
- Alanine, aspartate and glutamate metabolism: 10, 17
- Terpenoid backbone biosynthesis: 10, 10
- Starch and sucrose metabolism: 9, 10
- Riboflavin metabolism: 9, 5
- Galactose metabolism: 9, 16
- One carbon pool by folate: 8, 6
- Valine, leucine and isoleucine biosynthesis: 8, 6
- Pentose phosphate pathway: 8, 12
- Peptidoglycan biosynthesis: 7, 5
- Citrate cycle (TCA cycle): 7, 5
- Vitamin B6 metabolism: 7, 4
- Lysine biosynthesis: 7, 5
- Thiamine metabolism: 6, 5
- Valine, leucine and isoleucine degradation: 6, 3
- Streptomycin biosynthesis: 5, 11
- Inorganic Ion Transport and Metabolism: 5, 11
- Pyruvate metabolism: 5, 8
- Cofactor and Prosthetic Group Biosynthesis: 4, 12
- Glutathione metabolism: 4, 5
- Alternate Carbon Metabolism: 4, 8
- Fructose and mannose metabolism: 4, 4
- Phenylalanine metabolism: 4, 5
- Glyoxylate and dicarboxylate metabolism: 4, 5
- Propanoate metabolism: 4, 5
- Nitrogen metabolism: 4, 2
- Methane metabolism: 3, 5
- Transport, extracellular: 3, 3
- Oxidative Phosphorylation: 3, 8
- Fatty Acid Degradation: 3, 2
- beta-Alanine metabolism: 3, 3
- D-Glutamine and D-glutamate metabolism: 3, 3
- D-Alanine metabolism: 3, 1
- Lysine degradation: 2, 2
- Taurine and hypotaurine metabolism: 2, 2
- Carbon fixation in photosynthetic organisms: 2, 3
- superpathway of chorismate metabolism: 2, 1
- Citric Acid Cycle: 2, 1
- Butanoate metabolism: 2, 6
- Biotin metabolism: 2, 2
- aerobic respiration I (cytochrome c): 2, 3
- Glycerolipid metabolism: 2, 4
- long-chain fatty acid activation: 2, 5
- Valine, leucine, and isoleucine metabolism: 2, 1
- Biosynthesis of siderophore group nonribosomal peptides: 1, 2
- S-adenosyl-L-methionine cycle I: 1, 1
- (aminomethyl)phosphonate degradation: 1, 1
- Methionine Metabolism: 1, 1
- Cysteine Metabolism: 1, 3
- Transport, Vacuolar: 1, 0
- Purine and Pyrimidine Biosynthesis: 1, 2
- Transport, Outer Membrane Porin: 1, 1
- Teichoic acid biosynthesis: 1, 1
- superpathway of phospholipid biosynthesis I (bacteria): 1, 2
- Peptidoglycan Metabolism: 1, 1
- rubber biosynthesis: 1, 1
- ATP biosynthesis: 1, 5
- ophiobolin F biosynthesis: 1, 1
- Quinone Biosynthesis: 1, 1
- Benzoate degradation: 1, 1
- Carbon fixation pathways in prokaryotes: 1, 1
- Channel-type facilitator: 1, 4
- Nucleotide Metabolism: 1, 1
- arsenic detoxification (mammals): 1, 1
- Aminobenzoate degradation: 1, 1
- superpathway of histidine, purine, and pyrimidine biosynthesis: 1, 2
- sedoheptulose bisphosphate bypass: 1, 3
- Fatty acid activation: 1, 5
- enterobacterial common antigen biosynthesis: 1, 0
- Sulfur metabolism: 1, 0
- L-leucine degradation I: 1, 0
- L-lysine biosynthesis I: 1, 0
- L-isoleucine degradation I: 1, 0
- poly(ribitol phosphate) wall teichoic acid biosynthesis I (B. subtilis): 1, 0

Biomass reaction GramPositiveBiomass auto biomass: 41.2914 ATP + 0.00793966 NAD + 0.00793966 NADP + 0.00793966 CoA + 0.00793966 FAD + 0.00793966 Pyridoxal phosphate + 0.00793966 S-Adenosyl-L-methionine + 0.261005 L-Glutamate + 0.00793966 Heme + 0.00793966 Mn2+ + 0.409331 Glycine + 0.00793966 Zn2+ + 0.267561 L-Alanine + 0.0424026 GTP + 0.323695 L-Lysine + 0.148326 L-Aspartate + 0.00793966 GSH + 0.00793966 Sulfate + 0.193398 L-Arginine + 0.0261242 CTP + 0.261005 L-Glutamine + 0.216753 L-Serine + 0.00793966 TPP + 0.00793966 Cu2+ + 0.113498 L-Methionine + 0.0282247 UTP + 0.00793966 Ca2+ + 0.0544956 L-Tryptophan + 0.176189 L-Phenylalanine + 41.257 H+ + 0.11104 L-Tyrosine + 0.056954 L-Cysteine + 0.00793966 Tetrahydrofolate + 0.00793966 Cl- + 0.34746 L-Leucine + 0.0151576 dATP + 0.00793966 Putrescine + 0.0819482 L-Histidine + 0.161028 L-Proline + 0.148326 L-Asparagine + 0.00793966 Co2+ + 0.307716 L-Valine + 0.186842 L-Threonine + 0.00793966 Calomide + 0.00793966 10-Formyltetrahydrofolate + 0.00793966 K+ + 0.00793966 Riboflavin + 0.0117176 dGTP + 0.00793966 Mg + 0.00793966 Spermidine + 0.270429 L-Isoleucine + 0.00793966 5-Methyltetrahydrofolate + 0.0117176 dCTP + 0.0151576 TTP + 0.00793966 Siroheme + 0.00180606 Bactoprenyl diphosphate + 0.00793966 Fe2+ + 0.00793966 fe3 + 0.00180606 tcam + 0.00793966 ACP + 0.00793966 2-Demethylmenaquinone 8 + 0.00793966 Menaquinone 8 + 0.00858713 phosphatidylethanolamine dioctadecanoyl + 0.00858713 Phosphatidylglycerol dioctadecanoyl + 0.00793966 Ubiquinone-8 + 0.00180606 Peptidoglycan polymer (n subunits) + 0.00180606 glycerol teichoic acid (n=45), linked, unsubstituted + 0.00180606 glycerol teichoic acid (n=45), linked, D-ala substituted + 0.00180606 glycerol teichoic acid (n=45), linked, glucose substituted + 0.00858713 Diisoheptadecanoylphosphatidylethanolamine + 0.00858713 Dianteisoheptadecanoylphosphatidylethanolamine + 0.00858713 Diisoheptadecanoylphosphatidylglycerol + 0.00858713 Dianteisoheptadecanoylphosphatidylglycerol + 0.00180606 Stearoyllipoteichoic acid (n=24), linked, unsubstituted + 0.00180606 Isoheptadecanoyllipoteichoic acid (n=24), linked, unsubstituted + 0.00180606 Anteisoheptadecanoyllipoteichoic acid (n=24), linked, unsubstituted + 0.00180606 Stearoyllipoteichoic acid (n=24), linked, glucose substituted + 0.00180606 Isoheptadecanoyllipoteichoic acid (n=24), linked, glucose substituted + 0.00180606 Anteisoheptadecanoyllipoteichoic acid (n=24), linked, glucose substituted + 0.00180606 Stearoyllipoteichoic acid (n=24), linked, N-acetyl-D-glucosamine + 0.00180606 Isoheptadecanoyllipoteichoic acid (n=24), linked, N-acetyl-D-glucosamine + 0.00180606 Anteisoheptadecanoyllipoteichoic acid (n=24), linked, N-acetyl-D-glucosamine + 0.00180606 Stearoyllipoteichoic acid (n=24), linked, D-alanine substituted + 0.00180606 Isoheptadecanoyllipoteichoic acid (n=24), linked, D-alanine substituted + 0.00180606 Anteisoheptadecanoyllipoteichoic acid (n=24), linked, D-alanine substituted + 0.00858713 Stearoylcardiolipin (B. subtilis) + 0.00858713 Isoheptadecanoylcardiolipin (B. subtilis) + 0.00858713 Anteisoheptadecanoylcardiolipin (B. subtilis) + Protein biosynthesis + DNA replication + RNA transcription => 45.354 H2O + 41.257 ADP + 41.2491 Phosphate + 0.184897 PPi + 0.00793966 Dimethylbenzimidazole + 0.00793966 Cobinamide + Biomass + 0.00793966 apo-ACP + 0.00722423 Peptidoglycan polymer (n-1 subunits)